One subsystem of Cytophaga_hutchinsonii_ATCC_33406_SEED_model (yw595/SEED), a genome-scale metabolic model of Cytophaga hutchinsonii ATCC 33406: 3 reactions and 2 genes.

1. L-Aspartate:2-oxoglutarate aminotransferase, EC 2.6.1.57
   Oxaloacetate + Pretyrosine <=> L-Aspartate + Prephenate  (cytosol)
   Genes: (peg.1212) or (peg.728)

2. L-Phenylalanine:2-oxoglutarate aminotransferase, EC 2.6.1.1, 2.6.1.9
   2-Oxoglutarate + L-Phenylalanine <=> L-Glutamate + Phenylpyruvate  (cytosol)
   Genes: (peg.1212) or (peg.728)

3. L-Tyrosine:2-oxoglutarate aminotransferase, EC 2.6.1.1, 2.6.1.9
   2-Oxoglutarate + L-Tyrosine <=> L-Glutamate + p-hydroxyphenylpyruvate  (cytosol)
   Genes: (peg.1212) or (peg.728)

Subsystem: Phenylalanine and Tyrosine Branches from Chorismate